One subsystem of The Consensus Genome-Scale Metabolic Model of Yeast (hongzhonglu/digital_cell_course), a genome-scale metabolic model of Saccharomyces cerevisiae S288C: 47 reactions and 21 genes.

reaction | equation | compartment | EC | gene rule | PMID
carbamoyl-phosphate synthase (glutamine-hydrolysing) | 2 ATP + bicarbonate + H2O + L-glutamine => 2 ADP + carbamoyl phosphate + 2 H+ + L-glutamate + phosphate | cytoplasm | 2.1.3.2, 6.3.5.5 | URA2 [YJL130C] and CPA2 [YJR109C] and CPA1 [YOR303W] | -
aspartate carbamoyltransferase | carbamoyl phosphate + L-aspartate => H+ + N-carbamoyl-L-aspartate + phosphate | cytoplasm | 2.1.3.2, 6.3.5.5 | URA2 [YJL130C] | -
dihydroorotase | (S)-dihydroorotate + H2O <=> H+ + N-carbamoyl-L-aspartate | cytoplasm | 3.5.2.3 | URA4 [YLR420W] | 2897615
dCMP deaminase | dCMP + H+ + H2O <=> ammonium + dUMP | cytoplasm | 3.5.4.12 | DCD1 [YHR144C] | -
thymidylate synthase | 5,10-methylenetetrahydrofolate + dUMP => dihydrofolic acid + dTMP | cytoplasm | 2.1.1.45 | CDC21 [YOR074C] | -
dTMP kinase | ATP + dTMP => ADP + dTDP | cytoplasm | 2.7.4.9 | CDC8 [YJR057W] | -
nucleoside diphosphate kinase | ATP + dTDP => ADP + dTTP | cytoplasm | 2.7.4.6 | YNK1 [YKL067W] | -
uridylate kinase (dUMP) | ATP + dUMP => ADP + dUDP | cytoplasm | 2.7.4.14 | URA6 [YKL024C] | -
nucleoside diphosphate kinase | ATP + dUDP <=> ADP + dUTP | cytoplasm | 2.7.4.6 | YNK1 [YKL067W] | -
5'-nucleotidase (dUMP) | dUMP + H2O => 2'-deoxyuridine + phosphate | cytoplasm | - | - | -
deoxyuridine kinase (ATP:deoxyuridine) | 2'-deoxyuridine + ATP => ADP + dUMP + H+ | cytoplasm | - | - | -
dihydoorotic acid dehydrogenase | (S)-dihydroorotate + fumarate => orotate + succinate | cytoplasm | 1.3.98.1 | URA1 [YKL216W] | 1409592
orotate phosphoribosyltransferase | diphosphate + orotidine 5'-(dihydrogen phosphate) <=> orotate + PRPP | cytoplasm | 2.4.2.10 | URA5 [YML106W] or URA10 [YMR271C] | -
nucleoside-diphosphate kinase (ATP:UDP) | ATP + UDP => ADP + UTP | cytoplasm | 2.7.4.6 | YNK1 [YKL067W] | -
CTP synthase (glutamine) | ATP + H2O + L-glutamine + UTP => ADP + CTP + 2 H+ + L-glutamate + phosphate | cytoplasm | 6.3.4.2 | URA7 [YBL039C] or URA8 [YJR103W] | -
ribonucleoside-triphosphate reductase (CTP) | CTP + H+ + TRX1 => dCTP + H2O + TRX1 disulphide | cytoplasm | - | TRX2 [YGR209C] | -
CTP synthase (NH3) | ammonium + ATP + UTP => ADP + CTP + 2 H+ + phosphate | cytoplasm | 6.3.4.2 | URA7 [YBL039C] or URA8 [YJR103W] | -
ribonucleoside-triphosphate reductase (UTP) | H+ + UTP + TRX1 => dUTP + H2O + TRX1 disulphide | cytoplasm | - | TRX2 [YGR209C] | -
orotidine-5'-phosphate decarboxylase | H+ + orotidine 5'-(dihydrogen phosphate) => CO2 + UMP | cytoplasm | 4.1.1.23 | URA3 [YEL021W] | -
UMP kinase | ATP + UMP => ADP + UDP | cytoplasm | 2.7.4.14 | URA6 [YKL024C] | -
ribonucleotide reductase | CDP + H+ + TRX1 => dCDP + H2O + TRX1 disulphide | nucleus | 1.17.4.1 | RNR1 [YER070W] or RNR4 [YGR180C] or RNR3 [YIL066C] or RNR2 [YJL026W] | -
UMP kinase | ATP + UMP => ADP + UDP | nucleus | 2.7.4.14 | URA6 [YKL024C] | -
uridylate kinase (dUMP) | ATP + dUMP => ADP + dUDP | nucleus | 2.7.4.14 | URA6 [YKL024C] | -
CMP nucleosidase | CMP + H2O => cytosine + ribose-5-phosphate | cytoplasm | - | - | -
cytidylate kinase (CMP) | ATP + CMP => ADP + CDP | cytoplasm | - | URA6 [YKL024C] | -
nucleoside diphosphate kinase | ATP + CDP => ADP + CTP | cytoplasm | 2.7.4.6 | YNK1 [YKL067W] | -
ribonucleotide reductase | CDP + H+ + TRX1 => dCDP + H2O + TRX1 disulphide | cytoplasm | 1.17.4.1 | RNR1 [YER070W] or RNR4 [YGR180C] or RNR3 [YIL066C] or RNR2 [YJL026W] | -
nucleoside diphosphate kinase | ATP + dCDP => ADP + dCTP | cytoplasm | 2.7.4.6 | YNK1 [YKL067W] | -
cytidylate kinase (dCMP) | ATP + dCMP <=> ADP + dCDP | cytoplasm | - | URA6 [YKL024C] | -
alkaline phosphatase | H2O + uridine 2'-phosphate => phosphate + uridine | cytoplasm | 3.1.3.- | - | -
pyrimidine-nucleoside phosphorylase (uracil) | phosphate + uridine <=> alpha-D-ribose 1-phosphate(2-) + uracil | cytoplasm | - | - | -
uridine hydrolase | H2O + uridine => D-ribose + uracil | cytoplasm | 3.2.2.3 | URH1 [YDR400W] | 23670538
Uridine 3'-monophosphate phosphohydrolase | H2O + 3'-UMP => phosphate + uridine | cytoplasm | 3.1.3.6 | - | -
alkaline phosphatase | H2O + cytidine 2'-phosphate => cytidine + phosphate | cytoplasm | 3.1.3.- | - | -
cytidine nucleosidase | cytidine + H2O => cytosine + D-ribose | cytoplasm | 3.2.2.3 | URH1 [YDR400W] | -
deoxynucleotide 3'-phosphatase | H2O + thymidine 3'-monophosphate => phosphate + thymidine | cytoplasm | 3.1.3.34 | - | -
thymidine kinase (ATP:thymidine) | ATP + thymidine => ADP + dTMP + H+ | cytoplasm | - | - | -
nucleotide-specific phosphatase (thymidine 5'-monophosphate) | H2O + thymidine 5'-monophosphate => phosphate + thymidine | cytoplasm | - | - | -
nucleoside diphosphate kinase | ATP + CDP => ADP + CTP | mitochondrion | 2.7.4.6 | YNK1 [YKL067W] | -
nucleoside diphosphate kinase | ATP + dADP => ADP + dATP | mitochondrion | 2.7.4.6 | YNK1 [YKL067W] | -
nucleoside diphosphate kinase | ATP + dCDP => ADP + dCTP | mitochondrion | 2.7.4.6 | YNK1 [YKL067W] | -
nucleoside diphosphate kinase | ATP + dGDP => ADP + dGTP | mitochondrion | 2.7.4.6 | YNK1 [YKL067W] | -
nucleoside diphosphate kinase | ATP + dTDP => ADP + dTTP | mitochondrion | 2.7.4.6 | YNK1 [YKL067W] | -
nucleoside diphosphate kinase | ATP + GDP => ADP + GTP | mitochondrion | 2.7.4.6 | YNK1 [YKL067W] | -
nucleoside diphosphate kinase | ATP + IDP => ADP + ITP | mitochondrion | 2.7.4.6 | YNK1 [YKL067W] | -
nucleoside diphosphate kinase | ATP + dIDP <=> ADP + dITP | mitochondrion | 2.7.4.6 | YNK1 [YKL067W] | -
nucleoside diphosphate kinase | ATP + dUDP <=> ADP + dUTP | mitochondrion | 2.7.4.6 | YNK1 [YKL067W] | -

Genes: URA2, CPA2, CPA1, URA7, URA8, DCD1, URA4, CDC8, URA1, YNK1, URA5, URA10, URA3, TRX2, RNR1, RNR4, RNR3, RNR2, CDC21, URA6, URH1

Subsystem: Pyrimidine metabolism